# Fatty acid metabolism - Erwinia sorbitola
KEGG pathway erwi01212
Organism: Erwinia sorbitola (Prokaryotes > Bacteria > Enterobacteria > Erwinia)
Genes are placed on KEGG's reference pathway by orthology. The organism may not use every step.
Class: Pathway map

Fatty acid biosynthesis, elongation (module M00083, complete in this genome):
1. Acetyl-[acyl-carrier protein] + Malonyl-[acyl-carrier protein] => Acetoacetyl-[acp]. Acetyl-[acyl-carrier protein] + Malonyl-[acyl-carrier protein] <=> Acetoacetyl-[acp] + CO2 + Acyl-carrier protein (R04355, EC 2.3.1.179, 2.3.1.41). Catalysed by 3-oxoacyl-[acyl-carrier-protein] synthase I: GN242_05045, fabB (GN242_06125), GN242_12890, GN242_15180; 3-oxoacyl-[acyl-carrier-protein] synthase II: fabF (GN242_01440), fabF (GN242_12605), GN242_12875.
2. Acetoacetyl-[acp] => (3R)-3-Hydroxybutanoyl-[acyl-carrier protein]. (3R)-3-Hydroxybutanoyl-[acyl-carrier protein] + NADP+ <=> Acetoacetyl-[acp] + NADPH + H+ (R04533, EC 1.1.1.100). Catalysed by 3-oxoacyl-[acyl-carrier protein] reductase: fabG (GN242_12615), fabG (GN242_15175), GN242_18960.
3. (3R)-3-Hydroxybutanoyl-[acyl-carrier protein] => But-2-enoyl-[acyl-carrier protein]. (3R)-3-Hydroxybutanoyl-[acyl-carrier protein] <=> But-2-enoyl-[acyl-carrier protein] + H2O (R04428, EC 4.2.1.59). Catalysed by 3-hydroxyacyl-[acyl-carrier protein] dehydratase / trans-2-decenoyl-[acyl-carrier protein] isomerase: fabA (GN242_13410); 3-hydroxyacyl-[acyl-carrier-protein] dehydratase: GN242_15165, fabZ (GN242_17070).
4. But-2-enoyl-[acyl-carrier protein] => Butyryl-[acp]. Butyryl-[acp] + NAD+ <=> But-2-enoyl-[acyl-carrier protein] + NADH + H+ (R04429, EC 1.3.1.9). Catalysed by enoyl-[acyl-carrier protein] reductase / trans-2-enoyl-CoA reductase (NAD+): fabV (GN242_09860).
5. Butyryl-[acp] + Malonyl-[acyl-carrier protein] => 3-Oxohexanoyl-[acp]. Butyryl-[acp] + Malonyl-[acyl-carrier protein] <=> 3-Oxohexanoyl-[acp] + CO2 + Acyl-carrier protein (R04952, EC 2.3.1.179, 2.3.1.41). Catalysed by 3-oxoacyl-[acyl-carrier-protein] synthase I: GN242_05045, fabB, GN242_12890, GN242_15180; 3-oxoacyl-[acyl-carrier-protein] synthase II: fabF, GN242_12875.
6. 3-Oxohexanoyl-[acp] => (3R)-3-Hydroxyhexanoyl-[acyl-carrier protein]. (3R)-3-Hydroxyhexanoyl-[acyl-carrier protein] + NADP+ <=> 3-Oxohexanoyl-[acp] + NADPH + H+ (R04953, EC 1.1.1.100). Catalysed by 3-oxoacyl-[acyl-carrier protein] reductase: fabG, GN242_18960.
7. (3R)-3-Hydroxyhexanoyl-[acyl-carrier protein] => trans-Hex-2-enoyl-[acp]. (3R)-3-Hydroxyhexanoyl-[acyl-carrier protein] <=> trans-Hex-2-enoyl-[acp] + H2O (R04954, EC 4.2.1.59). Catalysed by 3-hydroxyacyl-[acyl-carrier protein] dehydratase / trans-2-decenoyl-[acyl-carrier protein] isomerase: fabA; 3-hydroxyacyl-[acyl-carrier-protein] dehydratase: GN242_15165, fabZ.
8. trans-Hex-2-enoyl-[acp] => Hexanoyl-[acp]. Hexanoyl-[acp] + NAD+ <=> trans-Hex-2-enoyl-[acp] + NADH + H+ (R04955, EC 1.3.1.9). Catalysed by enoyl-[acyl-carrier protein] reductase / trans-2-enoyl-CoA reductase (NAD+): fabV.
9. Hexanoyl-[acp] + Malonyl-[acyl-carrier protein] => 3-Oxooctanoyl-[acp]. Hexanoyl-[acp] + Malonyl-[acyl-carrier protein] <=> 3-Oxooctanoyl-[acp] + CO2 + Acyl-carrier protein (R04957, EC 2.3.1.179, 2.3.1.41). Catalysed by 3-oxoacyl-[acyl-carrier-protein] synthase I: GN242_05045, fabB, GN242_12890, GN242_15180; 3-oxoacyl-[acyl-carrier-protein] synthase II: fabF, GN242_12875.
10. 3-Oxooctanoyl-[acp] => (3R)-3-Hydroxyoctanoyl-[acyl-carrier protein]. (3R)-3-Hydroxyoctanoyl-[acyl-carrier protein] + NADP+ <=> 3-Oxooctanoyl-[acp] + NADPH + H+ (R04536, EC 1.1.1.100). Catalysed by 3-oxoacyl-[acyl-carrier protein] reductase: fabG, GN242_18960.
11. (3R)-3-Hydroxyoctanoyl-[acyl-carrier protein] => trans-Oct-2-enoyl-[acp]. (3R)-3-Hydroxyoctanoyl-[acyl-carrier protein] <=> trans-Oct-2-enoyl-[acp] + H2O (R04537, EC 4.2.1.59). Catalysed by 3-hydroxyacyl-[acyl-carrier protein] dehydratase / trans-2-decenoyl-[acyl-carrier protein] isomerase: fabA; 3-hydroxyacyl-[acyl-carrier-protein] dehydratase: GN242_15165, fabZ.
12. trans-Oct-2-enoyl-[acp] => Octanoyl-[acp]. Octanoyl-[acp] + NAD+ <=> trans-Oct-2-enoyl-[acp] + NADH + H+ (R04958, EC 1.3.1.9). Catalysed by enoyl-[acyl-carrier protein] reductase / trans-2-enoyl-CoA reductase (NAD+): fabV.
13. Octanoyl-[acp] + Malonyl-[acyl-carrier protein] => 3-Oxodecanoyl-[acp]. Octanoyl-[acp] + Malonyl-[acyl-carrier protein] <=> 3-Oxodecanoyl-[acp] + CO2 + Acyl-carrier protein (R04960, EC 2.3.1.179, 2.3.1.41). Catalysed by 3-oxoacyl-[acyl-carrier-protein] synthase I: GN242_05045, fabB, GN242_12890, GN242_15180; 3-oxoacyl-[acyl-carrier-protein] synthase II: fabF, GN242_12875.
14. 3-Oxodecanoyl-[acp] => (3R)-3-Hydroxydecanoyl-[acyl-carrier protein]. (3R)-3-Hydroxydecanoyl-[acyl-carrier protein] + NADP+ <=> 3-Oxodecanoyl-[acp] + NADPH (R04534, EC 1.1.1.100). Catalysed by 3-oxoacyl-[acyl-carrier protein] reductase: fabG, GN242_18960.
15. (3R)-3-Hydroxydecanoyl-[acyl-carrier protein] => trans-Dec-2-enoyl-[acp]. (3R)-3-Hydroxydecanoyl-[acyl-carrier protein] <=> trans-Dec-2-enoyl-[acp] + H2O (R04535, EC 4.2.1.59). Catalysed by 3-hydroxyacyl-[acyl-carrier protein] dehydratase / trans-2-decenoyl-[acyl-carrier protein] isomerase: fabA; 3-hydroxyacyl-[acyl-carrier-protein] dehydratase: GN242_15165, fabZ.
16. trans-Dec-2-enoyl-[acp] => Decanoyl-[acp]. Decanoyl-[acp] + NAD+ <=> trans-Dec-2-enoyl-[acp] + NADH + H+ (R04961, EC 1.3.1.9). Catalysed by enoyl-[acyl-carrier protein] reductase / trans-2-enoyl-CoA reductase (NAD+): fabV.
17. Decanoyl-[acp] + Malonyl-[acyl-carrier protein] => 3-Oxododecanoyl-[acp]. Decanoyl-[acp] + Malonyl-[acyl-carrier protein] <=> 3-Oxododecanoyl-[acp] + CO2 + Acyl-carrier protein (R04963, EC 2.3.1.179, 2.3.1.41). Catalysed by 3-oxoacyl-[acyl-carrier-protein] synthase I: GN242_05045, fabB, GN242_12890, GN242_15180; 3-oxoacyl-[acyl-carrier-protein] synthase II: fabF, GN242_12875.
18. 3-Oxododecanoyl-[acp] => (3R)-3-Hydroxydodecanoyl-[acyl-carrier protein]. (3R)-3-Hydroxydodecanoyl-[acyl-carrier protein] + NADP+ <=> 3-Oxododecanoyl-[acp] + NADPH + H+ (R04964, EC 1.1.1.100). Catalysed by 3-oxoacyl-[acyl-carrier protein] reductase: fabG, GN242_18960.
19. (3R)-3-Hydroxydodecanoyl-[acyl-carrier protein] => trans-Dodec-2-enoyl-[acp]. (3R)-3-Hydroxydodecanoyl-[acyl-carrier protein] <=> trans-Dodec-2-enoyl-[acp] + H2O (R04965, EC 4.2.1.59). Catalysed by 3-hydroxyacyl-[acyl-carrier protein] dehydratase / trans-2-decenoyl-[acyl-carrier protein] isomerase: fabA; 3-hydroxyacyl-[acyl-carrier-protein] dehydratase: GN242_15165, fabZ.
20. trans-Dodec-2-enoyl-[acp] => Dodecanoyl-[acyl-carrier protein]. Dodecanoyl-[acyl-carrier protein] + NAD+ <=> trans-Dodec-2-enoyl-[acp] + NADH + H+ (R04724, EC 1.3.1.9). Catalysed by enoyl-[acyl-carrier protein] reductase / trans-2-enoyl-CoA reductase (NAD+): fabV.
21. Dodecanoyl-[acyl-carrier protein] + Malonyl-[acyl-carrier protein] => 3-Oxotetradecanoyl-[acp]. Dodecanoyl-[acyl-carrier protein] + Malonyl-[acyl-carrier protein] <=> 3-Oxotetradecanoyl-[acp] + CO2 + Acyl-carrier protein (R04726, EC 2.3.1.179, 2.3.1.41). Catalysed by 3-oxoacyl-[acyl-carrier-protein] synthase I: GN242_05045, fabB, GN242_12890, GN242_15180; 3-oxoacyl-[acyl-carrier-protein] synthase II: fabF, GN242_12875.
22. 3-Oxotetradecanoyl-[acp] => (3R)-3-Hydroxytetradecanoyl-[acyl-carrier protein]. (3R)-3-Hydroxytetradecanoyl-[acyl-carrier protein] + NADP+ <=> 3-Oxotetradecanoyl-[acp] + NADPH + H+ (R04566, EC 1.1.1.100). Catalysed by 3-oxoacyl-[acyl-carrier protein] reductase: fabG, GN242_18960.
23. (3R)-3-Hydroxytetradecanoyl-[acyl-carrier protein] => trans-Tetradec-2-enoyl-[acp]. (3R)-3-Hydroxytetradecanoyl-[acyl-carrier protein] <=> trans-Tetradec-2-enoyl-[acp] + H2O (R04568, EC 4.2.1.59). Catalysed by 3-hydroxyacyl-[acyl-carrier protein] dehydratase / trans-2-decenoyl-[acyl-carrier protein] isomerase: fabA; 3-hydroxyacyl-[acyl-carrier-protein] dehydratase: GN242_15165, fabZ.
24. trans-Tetradec-2-enoyl-[acp] => Tetradecanoyl-[acp]. Tetradecanoyl-[acp] + NAD+ <=> trans-Tetradec-2-enoyl-[acp] + NADH + H+ (R04966, EC 1.3.1.9). Catalysed by enoyl-[acyl-carrier protein] reductase / trans-2-enoyl-CoA reductase (NAD+): fabV.
25. Tetradecanoyl-[acp] + Malonyl-[acyl-carrier protein] => 3-Oxohexadecanoyl-[acp]. Tetradecanoyl-[acp] + Malonyl-[acyl-carrier protein] <=> 3-Oxohexadecanoyl-[acp] + CO2 + Acyl-carrier protein (R04968, EC 2.3.1.179, 2.3.1.41). Catalysed by 3-oxoacyl-[acyl-carrier-protein] synthase I: GN242_05045, fabB, GN242_12890, GN242_15180; 3-oxoacyl-[acyl-carrier-protein] synthase II: fabF, GN242_12875.
26. 3-Oxohexadecanoyl-[acp] => (3R)-3-Hydroxypalmitoyl-[acyl-carrier protein]. (3R)-3-Hydroxypalmitoyl-[acyl-carrier protein] + NADP+ <=> 3-Oxohexadecanoyl-[acp] + NADPH + H+ (R04543, EC 1.1.1.100). Catalysed by 3-oxoacyl-[acyl-carrier protein] reductase: fabG, GN242_18960.
27. (3R)-3-Hydroxypalmitoyl-[acyl-carrier protein] => trans-Hexadec-2-enoyl-[acp]. (3R)-3-Hydroxypalmitoyl-[acyl-carrier protein] <=> trans-Hexadec-2-enoyl-[acp] + H2O (R04544, EC 4.2.1.59). Catalysed by 3-hydroxyacyl-[acyl-carrier protein] dehydratase / trans-2-decenoyl-[acyl-carrier protein] isomerase: fabA; 3-hydroxyacyl-[acyl-carrier-protein] dehydratase: GN242_15165, fabZ.
28. trans-Hexadec-2-enoyl-[acp] => Hexadecanoyl-[acp]. Hexadecanoyl-[acp] + NAD+ <=> trans-Hexadec-2-enoyl-[acp] + NADH + H+ (R04969, EC 1.3.1.9). Catalysed by enoyl-[acyl-carrier protein] reductase / trans-2-enoyl-CoA reductase (NAD+): fabV.

beta-Oxidation (module M00087, complete in this genome):
1. Palmitoyl-CoA => trans-Hexadec-2-enoyl-CoA. Palmitoyl-CoA + FAD <=> trans-Hexadec-2-enoyl-CoA + FADH2 (R01279, EC 1.3.99.-). Catalysed by acyl-CoA dehydrogenase: GN242_16755.
2. trans-Hexadec-2-enoyl-CoA <=> (S)-3-Hydroxyhexadecanoyl-CoA. (S)-3-Hydroxyhexadecanoyl-CoA <=> trans-Hexadec-2-enoyl-CoA + H2O (R04738, EC 4.2.1.17). Catalysed by 3-hydroxyacyl-CoA dehydrogenase / enoyl-CoA hydratase / 3-hydroxybutyryl-CoA epimerase: fadJ (GN242_06065); 3-hydroxyacyl-CoA dehydrogenase / enoyl-CoA hydratase / 3-hydroxybutyryl-CoA epimerase / enoyl-CoA isomerase: fadB (GN242_19885).
3. (S)-3-Hydroxyhexadecanoyl-CoA <=> 3-Oxopalmitoyl-CoA. (S)-3-Hydroxyhexadecanoyl-CoA + NAD+ <=> 3-Oxopalmitoyl-CoA + NADH + H+ (R04737, EC 1.1.1.35). Catalysed by 3-hydroxyacyl-CoA dehydrogenase / enoyl-CoA hydratase / 3-hydroxybutyryl-CoA epimerase: fadJ; 3-hydroxyacyl-CoA dehydrogenase / enoyl-CoA hydratase / 3-hydroxybutyryl-CoA epimerase / enoyl-CoA isomerase: fadB.
4. 3-Oxopalmitoyl-CoA <=> Tetradecanoyl-CoA + Acetyl-CoA. Tetradecanoyl-CoA + Acetyl-CoA <=> CoA + 3-Oxopalmitoyl-CoA (R03991, EC 2.3.1.16). Catalysed by acetyl-CoA acyltransferase: fadI (GN242_06060), fadA (GN242_19890).
5. Tetradecanoyl-CoA => trans-Tetradec-2-enoyl-CoA. Tetradecanoyl-CoA + FAD <=> trans-Tetradec-2-enoyl-CoA + FADH2 (R03990, EC 1.3.99.-). Catalysed by acyl-CoA dehydrogenase: GN242_16755.
6. trans-Tetradec-2-enoyl-CoA <=> (S)-3-Hydroxytetradecanoyl-CoA. (S)-3-Hydroxytetradecanoyl-CoA <=> trans-Tetradec-2-enoyl-CoA + H2O (R04740, EC 4.2.1.17). Catalysed by 3-hydroxyacyl-CoA dehydrogenase / enoyl-CoA hydratase / 3-hydroxybutyryl-CoA epimerase: fadJ; 3-hydroxyacyl-CoA dehydrogenase / enoyl-CoA hydratase / 3-hydroxybutyryl-CoA epimerase / enoyl-CoA isomerase: fadB.
7. (S)-3-Hydroxytetradecanoyl-CoA <=> 3-Oxotetradecanoyl-CoA. (S)-3-Hydroxytetradecanoyl-CoA + NAD+ <=> 3-Oxotetradecanoyl-CoA + NADH (R04739, EC 1.1.1.35). Catalysed by 3-hydroxyacyl-CoA dehydrogenase / enoyl-CoA hydratase / 3-hydroxybutyryl-CoA epimerase: fadJ; 3-hydroxyacyl-CoA dehydrogenase / enoyl-CoA hydratase / 3-hydroxybutyryl-CoA epimerase / enoyl-CoA isomerase: fadB.
8. 3-Oxotetradecanoyl-CoA <=> Lauroyl-CoA + Acetyl-CoA. Lauroyl-CoA + Acetyl-CoA <=> CoA + 3-Oxotetradecanoyl-CoA (R03858, EC 2.3.1.16). Catalysed by acetyl-CoA acyltransferase: fadI, fadA.
9. Lauroyl-CoA => 2-trans-Dodecenoyl-CoA. Lauroyl-CoA + FAD <=> 2-trans-Dodecenoyl-CoA + FADH2 (R03857, EC 1.3.99.-). Catalysed by acyl-CoA dehydrogenase: GN242_16755.
10. 2-trans-Dodecenoyl-CoA <=> (S)-3-Hydroxydodecanoyl-CoA. (S)-3-Hydroxydodecanoyl-CoA <=> 2-trans-Dodecenoyl-CoA + H2O (R04170, EC 4.2.1.17). Catalysed by 3-hydroxyacyl-CoA dehydrogenase / enoyl-CoA hydratase / 3-hydroxybutyryl-CoA epimerase: fadJ; 3-hydroxyacyl-CoA dehydrogenase / enoyl-CoA hydratase / 3-hydroxybutyryl-CoA epimerase / enoyl-CoA isomerase: fadB.
11. (S)-3-Hydroxydodecanoyl-CoA <=> 3-Oxododecanoyl-CoA. (S)-3-Hydroxydodecanoyl-CoA + NAD+ <=> 3-Oxododecanoyl-CoA + NADH + H+ (R04741, EC 1.1.1.35). Catalysed by 3-hydroxyacyl-CoA dehydrogenase / enoyl-CoA hydratase / 3-hydroxybutyryl-CoA epimerase: fadJ; 3-hydroxyacyl-CoA dehydrogenase / enoyl-CoA hydratase / 3-hydroxybutyryl-CoA epimerase / enoyl-CoA isomerase: fadB.
12. 3-Oxododecanoyl-CoA <=> Decanoyl-CoA + Acetyl-CoA. Decanoyl-CoA + Acetyl-CoA <=> CoA + 3-Oxododecanoyl-CoA (R04742, EC 2.3.1.16). Catalysed by acetyl-CoA acyltransferase: fadI, fadA.
13. Decanoyl-CoA => trans-Dec-2-enoyl-CoA. Decanoyl-CoA + FAD <=> trans-Dec-2-enoyl-CoA + FADH2 (R04754, EC 1.3.99.-). Catalysed by acyl-CoA dehydrogenase: GN242_16755.
14. trans-Dec-2-enoyl-CoA <=> (S)-Hydroxydecanoyl-CoA. (S)-Hydroxydecanoyl-CoA <=> trans-Dec-2-enoyl-CoA + H2O (R04744, EC 4.2.1.17). Catalysed by 3-hydroxyacyl-CoA dehydrogenase / enoyl-CoA hydratase / 3-hydroxybutyryl-CoA epimerase: fadJ; 3-hydroxyacyl-CoA dehydrogenase / enoyl-CoA hydratase / 3-hydroxybutyryl-CoA epimerase / enoyl-CoA isomerase: fadB.
15. (S)-Hydroxydecanoyl-CoA <=> 3-Oxodecanoyl-CoA. Reaction R04743. No gene is listed for this step.
16. 3-Oxodecanoyl-CoA <=> Octanoyl-CoA + Acetyl-CoA. Octanoyl-CoA + Acetyl-CoA <=> CoA + 3-Oxodecanoyl-CoA (R03778, EC 2.3.1.16). Catalysed by acetyl-CoA acyltransferase: fadI, fadA.
17. Octanoyl-CoA => trans-Oct-2-enoyl-CoA. Octanoyl-CoA + FAD <=> trans-Oct-2-enoyl-CoA + FADH2 (R03777, EC 1.3.99.-). Catalysed by acyl-CoA dehydrogenase: GN242_16755.
18. trans-Oct-2-enoyl-CoA <=> (S)-3-Hydroxyoctanoyl-CoA. (S)-3-Hydroxyoctanoyl-CoA <=> trans-Oct-2-enoyl-CoA + H2O (R04746, EC 4.2.1.17). Catalysed by 3-hydroxyacyl-CoA dehydrogenase / enoyl-CoA hydratase / 3-hydroxybutyryl-CoA epimerase: fadJ; 3-hydroxyacyl-CoA dehydrogenase / enoyl-CoA hydratase / 3-hydroxybutyryl-CoA epimerase / enoyl-CoA isomerase: fadB.
19. (S)-3-Hydroxyoctanoyl-CoA <=> 3-Oxooctanoyl-CoA. (S)-3-Hydroxyoctanoyl-CoA + NAD+ <=> 3-Oxooctanoyl-CoA + NADH + H+ (R04745, EC 1.1.1.35). Catalysed by 3-hydroxyacyl-CoA dehydrogenase / enoyl-CoA hydratase / 3-hydroxybutyryl-CoA epimerase: fadJ; 3-hydroxyacyl-CoA dehydrogenase / enoyl-CoA hydratase / 3-hydroxybutyryl-CoA epimerase / enoyl-CoA isomerase: fadB.
20. 3-Oxooctanoyl-CoA <=> Hexanoyl-CoA + Acetyl-CoA. Hexanoyl-CoA + Acetyl-CoA <=> CoA + 3-Oxooctanoyl-CoA (R04747, EC 2.3.1.16). Catalysed by acetyl-CoA acyltransferase: fadI, fadA.
21. Hexanoyl-CoA => trans-Hex-2-enoyl-CoA. Hexanoyl-CoA + FAD <=> trans-Hex-2-enoyl-CoA + FADH2 (R04751, EC 1.3.99.-). Catalysed by acyl-CoA dehydrogenase: GN242_16755.
22. trans-Hex-2-enoyl-CoA <=> (S)-Hydroxyhexanoyl-CoA. (S)-Hydroxyhexanoyl-CoA <=> trans-Hex-2-enoyl-CoA + H2O (R04749, EC 4.2.1.17). Catalysed by 3-hydroxyacyl-CoA dehydrogenase / enoyl-CoA hydratase / 3-hydroxybutyryl-CoA epimerase: fadJ; 3-hydroxyacyl-CoA dehydrogenase / enoyl-CoA hydratase / 3-hydroxybutyryl-CoA epimerase / enoyl-CoA isomerase: fadB.
23. (S)-Hydroxyhexanoyl-CoA <=> 3-Oxohexanoyl-CoA. (S)-Hydroxyhexanoyl-CoA + NAD+ <=> 3-Oxohexanoyl-CoA + NADH + H+ (R04748, EC 1.1.1.35). Catalysed by 3-hydroxyacyl-CoA dehydrogenase / enoyl-CoA hydratase / 3-hydroxybutyryl-CoA epimerase: fadJ; 3-hydroxyacyl-CoA dehydrogenase / enoyl-CoA hydratase / 3-hydroxybutyryl-CoA epimerase / enoyl-CoA isomerase: fadB.
24. 3-Oxohexanoyl-CoA <=> Butanoyl-CoA + Acetyl-CoA. Acetyl-CoA + Butanoyl-CoA <=> CoA + 3-Oxohexanoyl-CoA (R01177, EC 2.3.1.16, 2.3.1.9). Catalysed by acetyl-CoA C-acetyltransferase: GN242_17420, GN242_20825; acetyl-CoA acyltransferase: fadI, fadA.
25. Butanoyl-CoA <=> Crotonoyl-CoA. Butanoyl-CoA + FAD <=> FADH2 + Crotonoyl-CoA (R01175, EC 1.3.99.-). Catalysed by acyl-CoA dehydrogenase: GN242_16755.
26. Crotonoyl-CoA <=> (S)-3-Hydroxybutanoyl-CoA. (S)-3-Hydroxybutanoyl-CoA <=> Crotonoyl-CoA + H2O (R03026, EC 4.2.1.17). Catalysed by 3-hydroxyacyl-CoA dehydrogenase / enoyl-CoA hydratase / 3-hydroxybutyryl-CoA epimerase: fadJ; 3-hydroxyacyl-CoA dehydrogenase / enoyl-CoA hydratase / 3-hydroxybutyryl-CoA epimerase / enoyl-CoA isomerase: fadB.
27. (S)-3-Hydroxybutanoyl-CoA <=> Acetoacetyl-CoA. (S)-3-Hydroxybutanoyl-CoA + NAD+ <=> Acetoacetyl-CoA + NADH + H+ (R01975, EC 1.1.1.35). Catalysed by 3-hydroxyacyl-CoA dehydrogenase / enoyl-CoA hydratase / 3-hydroxybutyryl-CoA epimerase: fadJ; 3-hydroxyacyl-CoA dehydrogenase / enoyl-CoA hydratase / 3-hydroxybutyryl-CoA epimerase / enoyl-CoA isomerase: fadB.
28. Acetoacetyl-CoA <=> Acetyl-CoA. 2 Acetyl-CoA <=> CoA + Acetoacetyl-CoA (R00238, EC 2.3.1.16, 2.3.1.9). Catalysed by acetyl-CoA C-acetyltransferase: GN242_17420, GN242_20825; acetyl-CoA acyltransferase: fadI, fadA.

Fatty acid biosynthesis, initiation (module M00082, complete in this genome):
1. Acetyl-CoA => Malonyl-CoA. ATP + Acetyl-CoA + HCO3- <=> ADP + Orthophosphate + Malonyl-CoA (R00742, EC 6.4.1.2). Catalysed by acetyl-CoA carboxylase, biotin carboxylase subunit: accC (GN242_02070); acetyl-CoA carboxylase carboxyl transferase subunit alpha: accA (GN242_17045); acetyl-CoA carboxylase carboxyl transferase subunit beta: accD (GN242_06235); acetyl-CoA carboxylase biotin carboxyl carrier protein: accB (GN242_02075), GN242_07775.
2. Malonyl-CoA => Malonyl-[acyl-carrier protein]. Malonyl-CoA + Acyl-carrier protein <=> CoA + Malonyl-[acyl-carrier protein] (R01626, EC 2.3.1.39). Catalysed by [acyl-carrier-protein] S-malonyltransferase: fabD (GN242_12620).
3. From the substrate of step 1: Acetyl-CoA => Acetyl-[acyl-carrier protein]. Reaction R01624. No gene is listed for this step.
4. Acetyl-[acyl-carrier protein] + Malonyl-[acyl-carrier protein] => Acetoacetyl-[acp]. Reaction R04355 (GN242_05045, fabB, GN242_12890, GN242_15180, fabF, GN242_12875), as in step 1 of module M00083.
- Alternative to steps 3-4: Acetyl-CoA + Malonyl-[acyl-carrier protein] => Acetoacetyl-[acp]. Acetyl-CoA + Malonyl-[acyl-carrier protein] <=> Acetoacetyl-[acp] + CoA + CO2 (R10707, EC 2.3.1.180). Catalysed by 3-oxoacyl-[acyl-carrier-protein] synthase III: GN242_04315, fabH (GN242_12625).

Further reactions:
- Hexadecanoic acid => Palmitoyl-CoA. ATP + Hexadecanoic acid + CoA <=> AMP + Palmitoyl-CoA + Diphosphate (R01280, EC 6.2.1.3). Catalysed by long-chain-fatty-acid---CoA ligase: fadD (GN242_11165).
- Hexadecanoyl-[acp] => 3-Oxostearoyl-[acp]. Hexadecanoyl-[acp] + Malonyl-[acyl-carrier protein] <=> 3-Oxostearoyl-[acp] + Acyl-carrier protein + CO2 (R07762, EC 2.3.1.179, 2.3.1.41). Catalysed by 3-oxoacyl-[acyl-carrier-protein] synthase I: GN242_05045, fabB, GN242_12890, GN242_15180; 3-oxoacyl-[acyl-carrier-protein] synthase II: fabF, GN242_12875.
- 3-Oxostearoyl-[acp] => (3R)-3-Hydroxyoctadecanoyl-[acyl-carrier protein]. 3-Oxostearoyl-[acp] + NADPH + H+ <=> (3R)-3-Hydroxyoctadecanoyl-[acyl-carrier protein] + NADP+ (R07763, EC 1.1.1.100). Catalysed by 3-oxoacyl-[acyl-carrier protein] reductase: fabG, GN242_18960.
- (3R)-3-Hydroxyoctadecanoyl-[acyl-carrier protein] => (2E)-Octadecenoyl-[acp]. (3R)-3-Hydroxyoctadecanoyl-[acyl-carrier protein] <=> (2E)-Octadecenoyl-[acp] + H2O (R07764, EC 2.3.1.-, 4.2.1.-). Catalysed by 3-hydroxyacyl-[acyl-carrier-protein] dehydratase: GN242_15165, fabZ.

Modules complete in this genome:
- beta-Oxidation, acyl-CoA synthesis (M00086)
- Fatty acid biosynthesis, initiation (M00082)
- Fatty acid biosynthesis, elongation (M00083)
- beta-Oxidation (M00087)
